Nitrogen metabolism in Helicobacter canis NCTC 12740
Subsystem of EMBL GEMs Helicobacter canis NCTC 12740, a genome-scale metabolic model of Helicobacter canis NCTC 12740. It holds 3 reactions and 3 genes.
The model file names no subsystems; reactions are grouped by the subsystem or pathway that their identifiers have in BiGG, VMH, KEGG or MetaCyc, so a group may be only a fragment of its pathway.

- Agmatine + H2O → H+ + Ammonium + N-Carbamoylputrescine in the cytosol. Agmatine deaminase (EC 3.5.3.12), encoded by WP_084330888.1.
- 2 H+ + 2 H2O + N-Carbamoylputrescine → Bicarbonate + Ammonium + Putrescine in the cytosol. N-carbamoylputrescine amidohydrolase, encoded by WP_034577937.1.
- 8 H+ + Nitrite + 6 Periplasmic cytochromes c type - reduced → 2 H2O + Ammonium + 6 Periplasmic cytochromes c type oxidized in the periplasm. Nitrite reductase (cytochrome) periplasmic, encoded by WP_023929873.1.

Genes: WP_084330888.1, WP_034577937.1, WP_023929873.1